Path2Models BMID000000142358: Pyrimidine metabolism
Organism: Desulfocapsa sulfexigens (strain DSM 10523 / SB164P1)
37 reactions and 40 genes.
The model assigns no subsystems; reactions are grouped by the KEGG pathway of their KEGG reaction, so a group may be only a fragment of its pathway. Arrows are two-way because the pipeline did not curate directions.

1. ATP:UMP phosphotransferase, EC 2.7.4.14, 2.7.4.22, 2.7.4.25, 2.7.4.4
   UDP + ADP ⇌ ATP + UMP(2-)  (intracellular)
   Genes: UWK_02078 or UWK_01075

2. UMP:diphosphate phospho-alpha-D-ribosyltransferase, EC 2.4.2.9
   uracil + 5-phosphoribosyl diphosphate ⇌ diphosphate(3-) + UMP(2-)  (intracellular)
   Genes: UWK_02922 or UWK_03321

3. Orotidine-5'-phosphate:diphosphate phospho-alpha-D-ribosyl-transferase, EC 2.4.2.10
   orotate + 5-phosphoribosyl diphosphate ⇌ diphosphate(3-) + orotidine 5'-phosphate(3-)  (intracellular)
   Genes: UWK_03511

4. orotidine-5'-phosphate carboxy-lyase (UMP-forming), EC 4.1.1.23
   H(+) + orotidine 5'-phosphate(3-) ⇌ CO(2) + UMP(2-)  (intracellular)
   Genes: UWK_00872

5. Uridine 5'-monophosphate phosphohydrolase, EC 3.1.3.1, 3.1.3.2, 3.1.3.25, 3.1.3.31, 3.1.3.5, 3.1.4.16
   H2O + UMP(2-) ⇌ uridine + phosphate  (intracellular)
   Genes: UWK_01410 or UWK_01678

6. Uridine triphosphate pyrophosphohydrolase, EC 3.1.3.31, 3.1.4.1, 3.6.1.19, 3.6.1.23, 3.6.1.8, 3.6.1.9
   H(+) + diphosphate(3-) + UMP(2-) ⇌ UTP (3-) + H2O  (intracellular)
   Genes: UWK_01093

7. UTP:RNA uridylyltransferase, EC 2.7.7.48, 2.7.7.52, 2.7.7.6
   diphosphate(3-) + A 3'-phosphopolynucleotide ⇌ UTP (3-) + A 3'-phosphopolynucleotide  (intracellular)
   Genes: UWK_02040 or UWK_02041 or UWK_02073 or UWK_02310

8. polyribonucleotide:phosphate uridylyltransferase, EC 2.7.7.8
   UDP + A 3'-phosphopolynucleotide ⇌ A 3'-phosphopolynucleotide + phosphate  (intracellular)
   Genes: UWK_00011

9. CTP:RNA cytidylyltransferase (DNA-directed), EC 2.7.7.48, 2.7.7.6
   A 3'-phosphopolynucleotide + CTP(3-) ⇌ diphosphate(3-) + A 3'-phosphopolynucleotide  (intracellular)
   Genes: UWK_02040 or UWK_02041 or UWK_02073 or UWK_02310

10. polyribonucleotide:phosphate cytidylyltransferase, EC 2.7.7.8
   CDP + A 3'-phosphopolynucleotide ⇌ A 3'-phosphopolynucleotide + phosphate  (intracellular)
   Genes: UWK_00011

11. Deoxycytidine triphosphate:DNA deoxynucleotidyltransferase (DNA-directed), EC 2.7.7.7
   diphosphate(3-) + DNA ⇌ dCTP(3-) + DNA  (intracellular)
   Genes: UWK_00485 or UWK_01088 or UWK_01617 or UWK_01697 or UWK_01838 or UWK_01936 or UWK_02522 or UWK_03336

12. deoxythymidine triphosphate:DNA deoxynucleotidyltransferase (DNA-directed), EC 2.7.7.7
   diphosphate(3-) + DNA ⇌ dTTP(3-) + DNA  (intracellular)
   Genes: UWK_00485 or UWK_01088 or UWK_01617 or UWK_01697 or UWK_01838 or UWK_01936 or UWK_02522 or UWK_03336

13. dUTP nucleotidohydrolase, EC 3.6.1.19, 3.6.1.23
   H2O + dUTP(3-) ⇌ H(+) + diphosphate(3-) + dUMP  (intracellular)
   Genes: UWK_00010 or UWK_01093

14. 5,10-methylenetetrahydrofolate,NADPH:dUMP C-methyltransferase, EC 2.1.1.148
   H(+) + (6R)-5,10-methylenetetrahydrofolate + dUMP + NADPH ⇌ dTMP + NADP(+) + (6S)-5,6,7,8-tetrahydrofolate  (intracellular)
   Genes: UWK_02359

15. ATP:dTMP phosphotransferase, EC 2.7.4.12, 2.7.4.9
   dTDP + ADP ⇌ dTMP + ATP  (intracellular)
   Genes: UWK_03361

16. Thymidylate 5'-phosphohydrolase, EC 3.1.3.35, 3.1.3.5
   H2O + dTMP ⇌ thymidine + phosphate  (intracellular)
   Genes: UWK_01410 or UWK_01678

17. NADPH:oxidized-thioredoxin oxidoreductase, EC 1.6.4.5, 1.8.1.9
   H(+) + thioredoxin disulfide + NADPH ⇌ thioredoxin + NADP(+)  (intracellular)
   Genes: UWK_01660 or UWK_02972

18. 2'-Deoxyuridine 5'-diphosphate:oxidized-thioredoxin 2'-oxidoreductase, EC 1.17.4.1
   thioredoxin + UDP ⇌ thioredoxin disulfide + H2O + dUDP  (intracellular)
   Genes: UWK_03434

19. ATP:dUMP phosphotransferase, EC 2.7.4.14, 2.7.4.22, 2.7.4.25, 2.7.4.4, 2.7.4.9, 2.7.4.-
   dUDP + ADP ⇌ dUMP + ATP  (intracellular)
   Genes: UWK_03361

20. dCMP aminohydrolase, EC 3.5.4.12, 3.5.4.14
   H(+) + H2O + dCMP(2-) ⇌ NH4(+) + dUMP  (intracellular)
   Genes: UWK_03212

21. UTP:ammonia ligase (ADP-forming), EC 6.3.4.2
   2 H(+) + CTP(3-) + ADP + phosphate ⇌ UTP (3-) + NH4(+) + ATP  (intracellular)
   Genes: UWK_00897

22. UTP:L-glutamine amido-ligase (ADP-forming), EC 6.3.4.2
   2 H(+) + CTP(3-) + ADP + L-glutamate + phosphate ⇌ UTP (3-) + H2O + ATP + L-glutamine zwitterion  (intracellular)
   Genes: UWK_00897

23. hydrogen-carbonate:L-glutamine amido-ligase (ADP-forming, carbamate-phosphorylating), EC 6.3.5.5
   H2O + 2 ATP + L-glutamine zwitterion + bicarbonate ⇌ 2 H(+) + carbamoyl phosphate(2-) + 2 ADP + L-glutamate + phosphate  (intracellular)
   Genes: UWK_00066 or UWK_00067 or UWK_03051 or UWK_03052

24. carbamoyl-phosphate:L-aspartate carbamoyltransferase, EC 2.1.3.2
   H(+) + N-carbamoyl-L-aspartate(2-) + phosphate ⇌ carbamoyl phosphate(2-) + L-aspartate(1-)  (intracellular)
   Genes: UWK_00793

25. 2'-Deoxycytidine diphosphate:oxidized-thioredoxin 2'-oxidoreductase, EC 1.17.4.1
   thioredoxin + CDP ⇌ thioredoxin disulfide + H2O + dCDP  (intracellular)
   Genes: UWK_03434

26. ATP:dCMP phosphotransferase, EC 2.7.4.14, 2.7.4.25, 2.7.4.-
   dCDP + ADP ⇌ dCMP(2-) + ATP  (intracellular)
   Genes: UWK_01075

27. 2'-Deoxycytidine 5'-monophosphate phosphohydrolase, EC 3.1.3.-, 3.1.3.5
   H2O + dCMP(2-) ⇌ 2'-deoxycytidine + phosphate  (intracellular)
   Genes: UWK_01410 or UWK_01678

28. dCDP nucleotidohydrolase, EC 3.6.1.12, 3.6.1.15, 3.6.1.19, 3.6.1.6, 3.6.1.9
   H2O + dCDP ⇌ H(+) + dCMP(2-) + phosphate  (intracellular)
   Genes: UWK_01075

29. (S)-dihydroorotate:fumarate oxidoreductase, EC 1.3.98.1
   orotate + succinate(2-) ⇌ (S)-dihydroorotate + fumarate(2-)  (intracellular)
   Genes: UWK_00234

30. (S)-dihydroorotate amidohydrolase, EC 3.5.2.3
   H2O + (S)-dihydroorotate ⇌ H(+) + N-carbamoyl-L-aspartate(2-)  (intracellular)
   Genes: UWK_00792 or UWK_01010

31. (S)-dihydroorotate:quinone oxidoreductase, EC 1.3.5.2
   orotate + a quinol ⇌ a quinone + (S)-dihydroorotate  (intracellular)
   Genes: UWK_00234

32. (S)-dihydroorotate:NAD+ oxidoreductase, EC 1.3.1.14, 1.3.3.2, 1.3.99.11
   H(+) + NADH(2-) + orotate ⇌ (S)-dihydroorotate + NAD(+)  (intracellular)
   Genes: UWK_00234

33. 5,6-Dihydrouracil amidohydrolase, EC 3.5.2.2
   H2O + 5,6-dihydrouracil ⇌ H(+) + N-carbamoyl-beta-alaninate  (intracellular)
   Genes: UWK_01311

34. ATP:CMP phosphotransferase, EC 2.7.4.14, 2.7.4.25, 2.7.4.3
   CDP + ADP ⇌ ATP + CMP  (intracellular)
   Genes: UWK_01075

35. Cytidine-5'-monophosphate phosphohydrolase, EC 3.1.3.1, 3.1.3.2, 3.1.3.5
   H2O + CMP ⇌ cytidine + phosphate  (intracellular)
   Genes: UWK_01410 or UWK_01678

36. deoxyuridine:orthophosphate 2-deoxy-D-ribosyltransferase, EC 2.4.2.1, 2.4.2.2, 2.4.2.23, 2.4.2.4
   2'-deoxyuridine + phosphate ⇌ uracil + 2-deoxy-alpha-D-ribose 1-phosphate(2-)  (intracellular)
   Genes: UWK_00024

37. 5,6-Dihydrothymine amidohydrolase, EC 3.5.2.2
   H2O + 5,6-dihydrothymine ⇌ H(+) + 3-ureido-isobutyrate  (intracellular)
   Genes: UWK_01311

Genes: UWK_03434, UWK_02078, UWK_01075, UWK_02359, UWK_00066, UWK_00067, UWK_03051, UWK_03052, UWK_00793, UWK_00792, UWK_01010, UWK_00234, UWK_03511, UWK_00011, UWK_02040, UWK_02041, UWK_02073, UWK_02310, UWK_00897, UWK_02922, UWK_03321, UWK_01410, UWK_01678, UWK_01311, UWK_01660, UWK_02972, UWK_00485, UWK_01088, UWK_01617, UWK_01697, UWK_01838, UWK_01936, UWK_02522, UWK_03336, UWK_03212, UWK_00010, UWK_01093, UWK_03361, UWK_00024, UWK_00872